One subsystem of Andres (Talon-Jost/SynCom), a genome-scale metabolic model of an organism or community that the file does not name: 4 reactions and 2 genes.

1. Formate:NADP+ oxidoreductase, EC 1.17.1.10
   NADP + Formate → CO2 + NADPH  (cytosol)
   Genes: gnl_DSMZ_unitig_0_quiver_consensus_408574_406616
   KEGG R00134; MetaNetX MNXR106403

2. Formate:tetrahydrofolate ligase (ADP-forming), EC 6.3.4.3
   ATP + Formate + Tetrahydrofolate → Phosphate + ADP + 10-Formyltetrahydrofolate  (cytosol)
   KEGG R00943; MetaNetX MNXR99672

3. 5,10-Methenyltetrahydrofolate 5-hydrolase(decyclizing), EC 3.5.4.9
   H2O + 5-10-Methenyltetrahydrofolate ⇌ H+ + 10-Formyltetrahydrofolate  (cytosol)
   Genes: gnl_DSMZ_unitig_0_quiver_consensus_4615439_4616287
   KEGG R01655; MetaNetX MNXR101748

4. 5,10-methylenetetrahydrofolate:NADP+ oxidoreductase, EC 1.5.1.5
   NADP + 5-10-Methylenetetrahydrofolate ⇌ NADPH + 5-10-Methenyltetrahydrofolate  (cytosol)
   Genes: gnl_DSMZ_unitig_0_quiver_consensus_4615439_4616287
   KEGG R01220; MetaNetX MNXR101749

Subsystem: reductive acetyl coenzyme A pathway I (homoacetogenic bacteria)